Phosphonate and phosphinate metabolism in Bacillus clausii (strain KSM-K16)
Subsystem of Path2Models BMID000000140784, a genome-scale metabolic model of Bacillus clausii (strain KSM-K16). It holds 3 reactions and 2 genes.
The model assigns no subsystems; reactions are grouped by the KEGG pathway of their KEGG reaction, so a group may be only a fragment of its pathway. Arrows are two-way because the pipeline did not curate directions.

- H(+) + CoA + N-acetyl demethylphosphinothricin ⇌ acetyl-CoA(4-) + demethyl-phosphinothricin in the intracellular. acetyl-CoA:demethylphosphinothricin N-acetyltransferase (EC 2.3.1.-), encoded by ABC3769.
- 1-carboxylatovinyl carboxylatophosphonate(3-) ⇌ carboxyphosphinopyruvate in the intracellular. 1-carboxyvinyl carboxyphosphonate phosphorylmutase (EC 2.7.8.23), encoded by MetaCyc_GHMP_1875_MONOMER.
- H(+) + carboxyphosphinopyruvate ⇌ CO(2) + 3-[hydroxy(oxido)phosphoranyl]pyruvate(2-) in the intracellular. carboxyphosphonopyruvate carboxy-lyase (EC 2.7.8.23), encoded by MetaCyc_GHMP_1875_MONOMER.